One subsystem of blankName (bioengtaltech/eciYali5-GEM), a genome-scale metabolic model of Yarrowia lipolytica CLIB122: 29 reactions and 26 genes.

1. threonyl-tRNA synthetase
   ATP + L-threonine + tRNA(Thr) + 4.41098 prot_Q6CHF9 -> diphosphate + AMP + Thr-tRNA(Thr)_C14H24NO12PR2(C5H8O6PR)n  (cytoplasm)
   Genes: YALI0A09427g

2. threonyl-tRNA synthetase
   ATP + L-threonine + tRNA(Thr) + 5.05619 prot_Q6C234 -> diphosphate + AMP + Thr-tRNA(Thr)_C14H24NO12PR2(C5H8O6PR)n  (cytoplasm)
   Genes: YALI0F11231g

3. threonyl-tRNA synthetase
   ATP [mitochondrion] + L-threonine [mitochondrion] + tRNA(Thr), mitchondrial [mitochondrion] + 4.41098 prot_Q6CHF9 [cytoplasm] -> diphosphate [mitochondrion] + AMP [mitochondrion] + Thr-tRNA(Thr)_C14H24NO12PR2(C5H8O6PR)n [mitochondrion]
   Genes: YALI0A09427g

4. threonyl-tRNA synthetase
   ATP [mitochondrion] + L-threonine [mitochondrion] + tRNA(Thr), mitchondrial [mitochondrion] + 5.05619 prot_Q6C234 [cytoplasm] -> diphosphate [mitochondrion] + AMP [mitochondrion] + Thr-tRNA(Thr)_C14H24NO12PR2(C5H8O6PR)n [mitochondrion]
   Genes: YALI0F11231g

5. tyrosyl-tRNA synthetase
   ATP + L-tyrosine + tRNA(Tyr) + 2.62669 prot_Q6CBV3 -> diphosphate + AMP + Tyr-tRNA(Tyr)  (cytoplasm)
   Genes: YALI0C15224g

6. tyrosyl-tRNA synthetase
   ATP [mitochondrion] + L-tyrosine [mitochondrion] + tRNA(Tyr), mitchondrial [mitochondrion] + 0.263447 prot_Q6C474 [cytoplasm] -> diphosphate [mitochondrion] + AMP [mitochondrion] + Tyr-tRNA(Tyr) [mitochondrion]
   Genes: YALI0E29139g

7. alanyl-tRNA synthetase
   L-alanine + ATP + tRNA(Ala) + 0.242211 prot_Q6CFS9 -> diphosphate + Ala-tRNA(Ala)_C13H22NO11PR2(C5H8O6PR)n + AMP  (cytoplasm)
   Genes: YALI0B04180g

8. arginyl-tRNA synthetase
   ATP + L-arginine + tRNA(Arg) + 0.34731 prot_Q6C5H6 -> diphosphate + Arg-tRNA(Arg)_C21H33N9O11PR(C5H8O6PR)n + AMP  (cytoplasm)
   Genes: YALI0E17985g

9. arginyl-tRNA synthetase
   L-arginine [mitochondrion] + tRNA(Arg), mitchondrial [mitochondrion] + ATP [mitochondrion] + 0.34731 prot_Q6C5H6 [cytoplasm] -> diphosphate [mitochondrion] + Arg-tRNA(Arg)_C21H33N9O11PR(C5H8O6PR)n [mitochondrion] + AMP [mitochondrion]
   Genes: YALI0E17985g

10. Asparaginyl-tRNA synthetase
   ATP + L-asparagine + tRNA(Asn) + 1.60441 prot_Q6C6Z7 -> diphosphate + Asn-tRNA(Asn)_C14H23N2O12PR2(C5H8O6PR)n + AMP  (cytoplasm)
   Genes: YALI0E05005g

11. asparaginyl-tRNA synthetase, miotchondrial
   L-asparagine [mitochondrion] + tRNA(Asn), mitchondrial [mitochondrion] + ATP [mitochondrion] + 1.46238 prot_Q6C700 [cytoplasm] -> diphosphate [mitochondrion] + Asn-tRNA(Asn)_C14H23N2O12PR2(C5H8O6PR)n [mitochondrion] + AMP [mitochondrion]
   Genes: YALI0E04939g

12. Aspartyl-tRNA synthetase
   ATP + L-aspartate + tRNA(Asp) + 0.859834 prot_Q6C868 -> diphosphate + Asp-tRNA(Asp)_C14H22NO13PR2(C5H8O6PR)n + AMP  (cytoplasm)
   Genes: YALI0D22264g

13. Aspartyl-tRNA synthetase
   L-aspartate [mitochondrion] + tRNA(Asp), mitchondrial [mitochondrion] + ATP [mitochondrion] + 3.01368 prot_Q6C0A5 [cytoplasm] -> diphosphate [mitochondrion] + Asp-tRNA(Asp)_C14H22NO13PR2(C5H8O6PR)n [mitochondrion] + AMP [mitochondrion]
   Genes: YALI0F26433g

14. cysteinyl-tRNA synthetase
   ATP + L-cysteine + tRNA(Cys) + 0.16349 prot_Q6C909 -> diphosphate + Cys-tRNA(Cys)_C18H26N6O11PSR(C5H8O6PR)n + AMP  (cytoplasm)
   Genes: YALI0D15268g

15. glutaminyl-tRNA synthetase
   L-glutamine + ATP + tRNA(Gln) + 4.61993 prot_Q6CD53 -> diphosphate + Gln-tRNA(Gln)_C20H29N7O12PR(C5H8O6PR)n + AMP  (cytoplasm)
   Genes: YALI0C03674g

16. glutamyl-tRNA synthetase
   ATP + L-glutamate + tRNA(Glu) + 6.39553 prot_Q6C4A4 -> diphosphate + Glu-tRNA(Glu)_C20H28N6O13PR(C5H8O6PR)n + AMP  (cytoplasm)
   Genes: YALI0E28468g

17. glutamyl-tRNA synthetase
   L-glutamate [mitochondrion] + ATP [mitochondrion] + tRNA(Glu), mitchondrial [mitochondrion] + 7.41351 prot_Q6C5H9 [cytoplasm] -> diphosphate [mitochondrion] + AMP [mitochondrion] + Glu-tRNA(Glu)_C20H28N6O13PR(C5H8O6PR)n [mitochondrion]
   Genes: YALI0E17919g

18. glycyl-tRNA synthetase
   ATP + L-glycine + tRNA(Gly) + 5.83282 prot_Q6C5W5 -> diphosphate + Gly-tRNA(Gly)_C12H20NO11PR2(C5H8O6PR)n + AMP  (cytoplasm)
   Genes: YALI0E14597g

19. histidyl-tRNA synthetase
   ATP + L-histidine + tRNA(His) + 0.419875 prot_Q6C624 -> diphosphate + His-tRNA(His)_C16H24N3O11PR2(C5H8O6PR)n + AMP  (cytoplasm)
   Genes: YALI0E13123g

20. histidyl-tRNA synthetase
   ATP [mitochondrion] + L-histidine [mitochondrion] + tRNA(His), mitchondrial [mitochondrion] + 0.419875 prot_Q6C624 [cytoplasm] -> diphosphate [mitochondrion] + AMP [mitochondrion] + His-tRNA(His)_C16H24N3O11PR2(C5H8O6PR)n [mitochondrion]
   Genes: YALI0E13123g

21. lysyl-tRNA synthetase
   ATP + L-lysine + tRNA(Lys) + 0.406182 prot_Q6C1H2 -> diphosphate + Lys-tRNA(Lys) + AMP  (cytoplasm)
   Genes: YALI0F16291g

22. lysyl-tRNA synthetase
   ATP [mitochondrion] + L-lysine [mitochondrion] + tRNA(Lys), mitchondrial [mitochondrion] + 0.373894 prot_Q6C814 [cytoplasm] -> diphosphate [mitochondrion] + AMP [mitochondrion] + Lys-tRNA(Lys) [mitochondrion]
   Genes: YALI0D23639g

23. methionyl-tRNA synthetase
   ATP + L-methionine + tRNA(Met) + 0.927844 prot_Q6BZY8 -> diphosphate + Met-tRNA(Met)_C20H30N6O11PSR(C5H8O6PR)n + AMP  (cytoplasm)
   Genes: YALI0F29843g

24. methionyl-tRNA synthetase
   ATP [mitochondrion] + L-methionine [mitochondrion] + tRNA(Met), mitchondrial [mitochondrion] + 0.676389 prot_Q6CAE1 [cytoplasm] -> diphosphate [mitochondrion] + AMP [mitochondrion] + Met-tRNA(Met)_C20H30N6O11PSR(C5H8O6PR)n [mitochondrion]
   Genes: YALI0D03619g

25. phenylalanyl-tRNA synthetase
   ATP + L-phenylalanine + tRNA(Phe) + 0.0306859 prot_Q6C4X4 + 0.0255201 prot_Q6C8V7 -> diphosphate + AMP + Phe-tRNA(Phe)_C19H26NO11PR2(C5H8O6PR)n  (cytoplasm)
   Genes: YALI0E22979g and YALI0D16643g

26. phenylalanyl-tRNA synthetase
   ATP [mitochondrion] + L-phenylalanine [mitochondrion] + tRNA(Phe), mitchondrial [mitochondrion] + 0.0235098 prot_Q6CBI1 [cytoplasm] -> diphosphate [mitochondrion] + AMP [mitochondrion] + Phe-tRNA(Phe)_C19H26NO11PR2(C5H8O6PR)n [mitochondrion]
   Genes: YALI0C18535g

27. prolyl-tRNA synthetase
   ATP + L-proline + tRNA(Pro) + 0.822242 prot_Q6C6Z6 -> H+_p+1 + diphosphate + AMP + Pro-tRNA(Pro)  (cytoplasm)
   Genes: YALI0E05027g

28. seryl-tRNA synthetase
   ATP + L-serine + tRNA(Ser) + 3.71866 prot_Q6CFL2 -> diphosphate + AMP + Ser-tRNA(Ser)_C13H22NO12PR2(C5H8O6PR)n  (cytoplasm)
   Genes: YALI0B05918g

29. seryl-tRNA synthetase
   ATP + L-serine + tRNA(Ser) + 3.70983 prot_Q6C350 -> diphosphate + AMP + Ser-tRNA(Ser)_C13H22NO12PR2(C5H8O6PR)n  (cytoplasm)
   Genes: YALI0F02629g

Subsystem: Aminoacyl-tRNA biosynthesis